Organism: Bos taurus
Category: Metabolic
Propagated by homology from PW020605

Description
A triglyceride (TG, triacylglycerol, TAG, or triacylglyceride) is an ester derived from glycerol and three fatty acids. Triglycerides are the main constituents of body fat in humans and other animals, as well as vegetable fat. They are also present in the blood to enable the bidirectional transference of adipose fat and blood glucose from the liver, and are a major component of human skin oils. (Wikipedia) De novo biosynthesis of triglycerides is also known as the phosphatidic acid pathway, and it is mainly associated with the liver and adipose tissue. All membrane-localized enzymes are coloured dark green in the image. First, dihydroxyacetone phosphate (or glycerone phosphate) from glycolysis is used by the cytosolic enzyme glycerol-3-phosphate dehydrogenase [NAD(+)] to synthesize sn-glycerol 3-phosphate. Second, the mitochondrial outer membrane enzyme glycerol-3-phosphate acyltransferase esterifies an acyl-group to the sn-1 position of sn-glycerol 3-phosphate to form 1-acyl-sn-glycerol 3-phosphate (lysophosphatidic acid or LPA). The next three steps are localized to the endoplasmic reticulum membrane. The enzyme 1-acyl-sn-glycerol-3-phosphate acyltransferase converts LPA into phosphatidic acid (1,2-diacyl-sn-glycerol 3-phosphate) by esterifying an acyl-group to the sn-2 position of the glycerol backbone. Next, magnesium-dependent phosphatidate phosphatase catalyzes the conversion of phosphatidic acid into diacylglycerol. Last, the enzyme diacylglycerol O-acyltransferase synthesizes triacylglycerol from diacylglycerol and a fatty acyl-CoA.

Proteins
Glycerol-3-phosphate dehydrogenase [NAD(+)], cytoplasmic (GPD1, Q5EA88)

Metabolites
Coenzyme A; DG(22:0/20:1(11Z)/0:0); Dihydroxyacetone phosphate; Docosanoyl-CoA; Glycerol 3-phosphate; Gondoyl-CoA; Hydrogen Ion; Linoleoyl-CoA; LysoPA(22:0/0:0); NAD; NADH; PA(22:0/20:1(11Z)); Phosphate; TG(22:0/20:1(11Z)/18:2(9Z,12Z)); Water

Reactions among these elements
1. Dihydroxyacetone phosphate + NADH => Glycerol 3-phosphate + NAD; catalysed by Glycerol-3-phosphate dehydrogenase [NAD(+)], cytoplasmic (GPD1)
2. Docosanoyl-CoA + Glycerol 3-phosphate => Coenzyme A + LysoPA(22:0/0:0); catalysed by Glycerol-3-phosphate acyltransferase (GNPAT)
3. LysoPA(22:0/0:0) + Gondoyl-CoA => Coenzyme A + PA(22:0/20:1(11Z)); catalysed by 1-Acyl-sn-glycerol-3-phosphate acyltransferase
4. PA(22:0/20:1(11Z)) + Water => DG(22:0/20:1(11Z)/0:0) + Phosphate; catalysed by Phosphatidate phosphatase
5. DG(22:0/20:1(11Z)/0:0) + Linoleoyl-CoA => TG(22:0/20:1(11Z)/18:2(9Z,12Z)) + Coenzyme A; catalysed by Diacylglycerol O-acyltransferase

Pathway: De Novo Triacylglycerol Biosynthesis TG(22:0/20:1(11Z)/18:2(9Z,12Z)) (PW154961)